One subsystem of Mus musculus (SchroederLabWSU/ecMMU1868-TPS), a genome-scale metabolic model of Mus musculus: 2837 reactions and 84 genes (part 13 of 13).

reaction | equation | compartment | EC | gene rule | PMID
Palmitoyl-CoA hydrolase Fatty acid elongation in mitochondria EC:3.1.2.22 EC:3.1.2.2 | Arachidonate + CoA + H+ → Arachidonoyl Coenzyme A + H2O | peroxisome | - | Acot3 | -
Palmitoyl-CoA hydrolase Fatty acid elongation in mitochondria EC:3.1.2.22 EC:3.1.2.2 | Arachidonate + CoA + H+ → Arachidonoyl Coenzyme A + H2O | peroxisome | - | Ppt2 | -
Palmitate:CoA ligase (AMP-forming) Fatty acid metabolism EC:6.2.1.3 | ATP + CoA + Hexadecanoate (N-C16:0) → AMP + Palmitoyl Coenzyme A (N-C16:0 Coenzyme A) + Diphosphate | endoplasmic_reticulum | 6.2.1.3 | Acsl4 | -
Palmitoyl-CoA:L-carnitine O-palmitoyltransferase Fatty acid metabolism EC:2.3.1.21 | L-Carnitine + Palmitoyl Coenzyme A (N-C16:0 Coenzyme A) → CoA + L-Palmitoylcarnitine | endoplasmic_reticulum | 2.3.1.21 | Cpt1a and Cpt2 | -
Palmitoyl-CoA:L-carnitine O-palmitoyltransferase Fatty acid metabolism EC:2.3.1.21 (reversible) | CoA + L-Palmitoylcarnitine → L-Carnitine + Palmitoyl Coenzyme A (N-C16:0 Coenzyme A) | endoplasmic_reticulum | 2.3.1.21 | Cpt1a and Cpt2 | -
Carnitine O-acetyltransferase, endolasmic reticulum | Acetyl Coenzyme A + L-Carnitine → O-Acetylcarnitine + CoA | endoplasmic_reticulum | 2.3.1.7 | Crat | -
Carnitine O-acetyltransferase, endolasmic reticulum (reversible) | O-Acetylcarnitine + CoA → Acetyl Coenzyme A + L-Carnitine | endoplasmic_reticulum | 2.3.1.7 | Crat | -
Palmitoyl-CoA:L-carnitine O-palmitoyltransferase Fatty acid metabolism EC:2.3.1.21 | L-Carnitine + Linoleic Coenzyme A → CoA + Linoleyl Carnitine | endoplasmic_reticulum | - | Cpt1a and Cpt2 | -
Palmitoyl-CoA:L-carnitine O-palmitoyltransferase Fatty acid metabolism EC:2.3.1.21 | Arachidonoyl Coenzyme A + L-Carnitine → C20:4 Carnitine + CoA | endoplasmic_reticulum | - | Cpt1a and Cpt2 | -
Palmitoyl-CoA:L-carnitine O-palmitoyltransferase Fatty acid metabolism EC:2.3.1.21 (reversible) | C20:4 Carnitine + CoA → Arachidonoyl Coenzyme A + L-Carnitine | endoplasmic_reticulum | - | Cpt1a and Cpt2 | -
Palmitoyl-CoA:L-carnitine O-palmitoyltransferase Fatty acid metabolism EC:2.3.1.21 | L-Carnitine + Palmitoleyl Coenzyme A → CoA + Palmitoleoyl-Carnitine | endoplasmic_reticulum | - | Cpt1a and Cpt2 | -
Palmitate:CoA ligase (AMP-forming) Fatty acid metabolism EC:6.2.1.3 | ATP + CoA + Hexadecanoate (N-C16:0) → AMP + Palmitoyl Coenzyme A (N-C16:0 Coenzyme A) + Diphosphate | endoplasmic_reticulum | 6.2.1.3 | Acsl3 | -
Palmitate:CoA ligase (AMP-forming) Fatty acid metabolism EC:6.2.1.3 | ATP + CoA + Hexadecanoate (N-C16:0) → AMP + Palmitoyl Coenzyme A (N-C16:0 Coenzyme A) + Diphosphate | endoplasmic_reticulum | 6.2.1.3 | Acsbg2 | -
Palmitate:CoA ligase (AMP-forming) Fatty acid metabolism EC:6.2.1.3 | ATP + CoA + Hexadecanoate (N-C16:0) → AMP + Palmitoyl Coenzyme A (N-C16:0 Coenzyme A) + Diphosphate | endoplasmic_reticulum | 6.2.1.3 | Slc27a2 | -
Palmitate:CoA ligase (AMP-forming) Fatty acid metabolism EC:6.2.1.3 | ATP + CoA + Hexadecanoate (N-C16:0) → AMP + Palmitoyl Coenzyme A (N-C16:0 Coenzyme A) + Diphosphate | endoplasmic_reticulum | 6.2.1.3 | Acsl1 | -
Palmitate:CoA ligase (AMP-forming) Fatty acid metabolism EC:6.2.1.3 | ATP + CoA + Hexadecanoate (N-C16:0) → AMP + Palmitoyl Coenzyme A (N-C16:0 Coenzyme A) + Diphosphate | endoplasmic_reticulum | 6.2.1.3 | Acsl6 | -
Palmitate:CoA ligase (AMP-forming) Fatty acid metabolism EC:6.2.1.3 | ATP + CoA + Hexadecanoate (N-C16:0) → AMP + Palmitoyl Coenzyme A (N-C16:0 Coenzyme A) + Diphosphate | endoplasmic_reticulum | 6.2.1.3 | Acsl5 | -
Palmitoyl Coenzyme A:L-Carnitine O-Palmitoyltransferase | Malonyl-Carnitin + CoA → L-Carnitine + H+ + Malonyl Coenzyme A | peroxisome | - | Cpt1a and Cpt2 | -
Malonyl-CoA Decarboxylase peroxisomal | H+ + Malonyl Coenzyme A → Acetyl Coenzyme A + CO2 | peroxisome | 4.1.1.9 | Mlycd | -
(S)-3-Hydroxyhexadecanoyl Coenzyme A:NAD+ Oxidoreductase | 3S-Hydroxyhexadecanoyl Coenzyme A + NAD+ → 3-Oxopalmitoyl Coenzyme A + H+ + NADH | mitochondrion | - | Hadha and Ehhadh and Hadh | -
Acetyl-CoA C-acyltransferase (C16:0) | 3-Oxopalmitoyl Coenzyme A + CoA → Acetyl Coenzyme A + Myristoyl Coenzyme A | mitochondrion | 2.3.1.155, 2.3.1.16, 2.3.1.9 | Acaa2 and Hadhb | -
Acetyl-CoA C-acyltransferase (C16:0) | 3-Oxopalmitoyl Coenzyme A + CoA → Acetyl Coenzyme A + Myristoyl Coenzyme A | mitochondrion | 2.3.1.155, 2.3.1.16, 2.3.1.9 | Hadhb and Acaa1b | -
EC:6.2.1.3 | ATP + CoA + Hexadecenoate (N-C16:1) → AMP + Trans-Hexadec-2-Enoyl Coenzyme A + Diphosphate | endoplasmic_reticulum | - | Acsl4 | -
EC:6.2.1.3 | ATP + CoA + Hexadecenoate (N-C16:1) → AMP + Trans-Hexadec-2-Enoyl Coenzyme A + Diphosphate | endoplasmic_reticulum | - | Acsl3 | -
EC:6.2.1.3 | ATP + CoA + Hexadecenoate (N-C16:1) → AMP + Trans-Hexadec-2-Enoyl Coenzyme A + Diphosphate | endoplasmic_reticulum | - | Acsbg2 | -
EC:6.2.1.3 | ATP + CoA + Hexadecenoate (N-C16:1) → AMP + Trans-Hexadec-2-Enoyl Coenzyme A + Diphosphate | endoplasmic_reticulum | - | Slc27a2 | -
EC:6.2.1.3 | ATP + CoA + Hexadecenoate (N-C16:1) → AMP + Trans-Hexadec-2-Enoyl Coenzyme A + Diphosphate | endoplasmic_reticulum | - | Acsl1 | -
EC:6.2.1.3 | ATP + CoA + Hexadecenoate (N-C16:1) → AMP + Trans-Hexadec-2-Enoyl Coenzyme A + Diphosphate | endoplasmic_reticulum | - | Acsl6 | -
EC:6.2.1.3 | ATP + CoA + Hexadecenoate (N-C16:1) → AMP + Trans-Hexadec-2-Enoyl Coenzyme A + Diphosphate | endoplasmic_reticulum | - | Acsl5 | -
EC:6.2.1.3 | ATP + CoA + Octadecenoate (N-C18:1) → AMP + Octadecenoyl Coenzyme A (N-C18:1 Coenzyme A) + Diphosphate | endoplasmic_reticulum | - | Acsl4 | -
EC:6.2.1.3 | ATP + CoA + Octadecenoate (N-C18:1) → AMP + Octadecenoyl Coenzyme A (N-C18:1 Coenzyme A) + Diphosphate | endoplasmic_reticulum | - | Acsl3 | -
EC:6.2.1.3 | ATP + CoA + Octadecenoate (N-C18:1) → AMP + Octadecenoyl Coenzyme A (N-C18:1 Coenzyme A) + Diphosphate | endoplasmic_reticulum | - | Acsbg2 | -
EC:6.2.1.3 | ATP + CoA + Octadecenoate (N-C18:1) → AMP + Octadecenoyl Coenzyme A (N-C18:1 Coenzyme A) + Diphosphate | endoplasmic_reticulum | - | Slc27a2 | -
EC:6.2.1.3 | ATP + CoA + Octadecenoate (N-C18:1) → AMP + Octadecenoyl Coenzyme A (N-C18:1 Coenzyme A) + Diphosphate | endoplasmic_reticulum | - | Acsl1 | -
EC:6.2.1.3 | ATP + CoA + Octadecenoate (N-C18:1) → AMP + Octadecenoyl Coenzyme A (N-C18:1 Coenzyme A) + Diphosphate | endoplasmic_reticulum | - | Acsl6 | -
EC:6.2.1.3 | ATP + CoA + Octadecenoate (N-C18:1) → AMP + Octadecenoyl Coenzyme A (N-C18:1 Coenzyme A) + Diphosphate | endoplasmic_reticulum | - | Acsl5 | -
EC:6.2.1.3 | ATP + CoA + Linoleate → AMP + Linoleic Coenzyme A + Diphosphate | endoplasmic_reticulum | 6.2.1.3 | Acsl4 | -
EC:6.2.1.3 | ATP + CoA + Linoleate → AMP + Linoleic Coenzyme A + Diphosphate | endoplasmic_reticulum | 6.2.1.3 | Acsl3 | -
EC:6.2.1.3 | ATP + CoA + Linoleate → AMP + Linoleic Coenzyme A + Diphosphate | endoplasmic_reticulum | 6.2.1.3 | Acsbg2 | -
EC:6.2.1.3 | ATP + CoA + Linoleate → AMP + Linoleic Coenzyme A + Diphosphate | endoplasmic_reticulum | 6.2.1.3 | Slc27a2 | -
EC:6.2.1.3 | ATP + CoA + Linoleate → AMP + Linoleic Coenzyme A + Diphosphate | endoplasmic_reticulum | 6.2.1.3 | Acsl1 | -
EC:6.2.1.3 | ATP + CoA + Linoleate → AMP + Linoleic Coenzyme A + Diphosphate | endoplasmic_reticulum | 6.2.1.3 | Acsl6 | -
EC:6.2.1.3 | ATP + CoA + Linoleate → AMP + Linoleic Coenzyme A + Diphosphate | endoplasmic_reticulum | 6.2.1.3 | Acsl5 | -
EC:6.2.1.3 | ATP + CoA + Alpha-Linolenate → AMP + Gamma-Linolenoyl Coenzyme A + Diphosphate | endoplasmic_reticulum | - | Acsl4 | -
EC:6.2.1.3 | ATP + CoA + Alpha-Linolenate → AMP + Gamma-Linolenoyl Coenzyme A + Diphosphate | endoplasmic_reticulum | - | Acsl3 | -
EC:6.2.1.3 | ATP + CoA + Alpha-Linolenate → AMP + Gamma-Linolenoyl Coenzyme A + Diphosphate | endoplasmic_reticulum | - | Acsbg2 | -
EC:6.2.1.3 | ATP + CoA + Alpha-Linolenate → AMP + Gamma-Linolenoyl Coenzyme A + Diphosphate | endoplasmic_reticulum | - | Slc27a2 | -
EC:6.2.1.3 | ATP + CoA + Alpha-Linolenate → AMP + Gamma-Linolenoyl Coenzyme A + Diphosphate | endoplasmic_reticulum | - | Acsl1 | -
EC:6.2.1.3 | ATP + CoA + Alpha-Linolenate → AMP + Gamma-Linolenoyl Coenzyme A + Diphosphate | endoplasmic_reticulum | - | Acsl6 | -
EC:6.2.1.3 | ATP + CoA + Alpha-Linolenate → AMP + Gamma-Linolenoyl Coenzyme A + Diphosphate | endoplasmic_reticulum | - | Acsl5 | -
EC:6.2.1.3 | ATP + CoA + Gamma-Linolenate → AMP + Gamma-Linolenoyl Coenzyme A + Diphosphate | endoplasmic_reticulum | - | Acsl4 | -
EC:6.2.1.3 | ATP + CoA + Gamma-Linolenate → AMP + Gamma-Linolenoyl Coenzyme A + Diphosphate | endoplasmic_reticulum | - | Acsl3 | -
EC:6.2.1.3 | ATP + CoA + Gamma-Linolenate → AMP + Gamma-Linolenoyl Coenzyme A + Diphosphate | endoplasmic_reticulum | - | Acsbg2 | -
EC:6.2.1.3 | ATP + CoA + Gamma-Linolenate → AMP + Gamma-Linolenoyl Coenzyme A + Diphosphate | endoplasmic_reticulum | - | Slc27a2 | -
EC:6.2.1.3 | ATP + CoA + Gamma-Linolenate → AMP + Gamma-Linolenoyl Coenzyme A + Diphosphate | endoplasmic_reticulum | - | Acsl1 | -
EC:6.2.1.3 | ATP + CoA + Gamma-Linolenate → AMP + Gamma-Linolenoyl Coenzyme A + Diphosphate | endoplasmic_reticulum | - | Acsl6 | -
EC:6.2.1.3 | ATP + CoA + Gamma-Linolenate → AMP + Gamma-Linolenoyl Coenzyme A + Diphosphate | endoplasmic_reticulum | - | Acsl5 | -
EC:6.2.1.3 | Arachidonate + ATP + CoA → AMP + Arachidonoyl Coenzyme A + Diphosphate | endoplasmic_reticulum | 6.2.1.15 | Acsl4 | -
EC:6.2.1.3 | Arachidonate + ATP + CoA → AMP + Arachidonoyl Coenzyme A + Diphosphate | endoplasmic_reticulum | 6.2.1.15 | Acsl3 | -
EC:6.2.1.3 | Arachidonate + ATP + CoA → AMP + Arachidonoyl Coenzyme A + Diphosphate | endoplasmic_reticulum | 6.2.1.15 | Acsbg2 | -
EC:6.2.1.3 | Arachidonate + ATP + CoA → AMP + Arachidonoyl Coenzyme A + Diphosphate | endoplasmic_reticulum | 6.2.1.15 | Slc27a2 | -
EC:6.2.1.3 | Arachidonate + ATP + CoA → AMP + Arachidonoyl Coenzyme A + Diphosphate | endoplasmic_reticulum | 6.2.1.15 | Acsl1 | -
EC:6.2.1.3 | Arachidonate + ATP + CoA → AMP + Arachidonoyl Coenzyme A + Diphosphate | endoplasmic_reticulum | 6.2.1.15 | Acsl6 | -
EC:6.2.1.3 | Arachidonate + ATP + CoA → AMP + Arachidonoyl Coenzyme A + Diphosphate | endoplasmic_reticulum | 6.2.1.15 | Acsl5 | -
EC:6.2.1.3 | ATP + CoA + Hexadecenoate (N-C16:1) → AMP + Palmitoleyl Coenzyme A + Diphosphate | endoplasmic_reticulum | - | Acsl4 | -
EC:6.2.1.3 | ATP + CoA + Hexadecenoate (N-C16:1) → AMP + Palmitoleyl Coenzyme A + Diphosphate | endoplasmic_reticulum | - | Acsl3 | -
EC:6.2.1.3 | ATP + CoA + Hexadecenoate (N-C16:1) → AMP + Palmitoleyl Coenzyme A + Diphosphate | endoplasmic_reticulum | - | Acsbg2 | -
EC:6.2.1.3 | ATP + CoA + Hexadecenoate (N-C16:1) → AMP + Palmitoleyl Coenzyme A + Diphosphate | endoplasmic_reticulum | - | Slc27a2 | -
EC:6.2.1.3 | ATP + CoA + Hexadecenoate (N-C16:1) → AMP + Palmitoleyl Coenzyme A + Diphosphate | endoplasmic_reticulum | - | Acsl1 | -
EC:6.2.1.3 | ATP + CoA + Hexadecenoate (N-C16:1) → AMP + Palmitoleyl Coenzyme A + Diphosphate | endoplasmic_reticulum | - | Acsl6 | -
EC:6.2.1.3 | ATP + CoA + Hexadecenoate (N-C16:1) → AMP + Palmitoleyl Coenzyme A + Diphosphate | endoplasmic_reticulum | - | Acsl5 | -
Palmitoyl Coenzyme A Hydrolase | H2O + Hexacosanoyl Coenzyme A → CoA + H+ + Cerotic Acid | cytoplasm | - | Acot7 | -
Fatty-acid--CoA ligase (n-C26:0) | ATP + CoA + Cerotic Acid → AMP + Hexacosanoyl Coenzyme A + Diphosphate | cytoplasm | - | Acsl1 | -
Palmitoyl Coenzyme A Hydrolase | H2O + Hexacosanoyl Coenzyme A → CoA + H+ + Cerotic Acid | cytoplasm | - | Acot2 | -
Palmitoyl Coenzyme A Hydrolase | H2O + Hexacosanoyl Coenzyme A → CoA + H+ + Cerotic Acid | cytoplasm | - | Baat | -
Palmitoyl Coenzyme A Hydrolase | H2O + Hexacosanoyl Coenzyme A → CoA + H+ + Cerotic Acid | cytoplasm | - | Acot4 | -
Palmitoyl Coenzyme A Hydrolase | H2O + Hexacosanoyl Coenzyme A → CoA + H+ + Cerotic Acid | cytoplasm | - | Acot3 | -
Palmitoyl Coenzyme A Hydrolase | H2O + Hexacosanoyl Coenzyme A → CoA + H+ + Cerotic Acid | cytoplasm | - | Acot6 | -
Transport of Decanoate (n-C10:0) into the cell by diffusion | Decanoate (N-C10:0) [extracellular] → Decanoate (N-C10:0) [cytoplasm] | several | - | Slc27a2 | -
Transport of Decanoate (n-C10:0) into the cell by diffusion (reversible) | Decanoate (N-C10:0) [cytoplasm] → Decanoate (N-C10:0) [extracellular] | several | - | Slc27a2 | -
Transport of Decanoate (n-C10:0) into the E.R. by diffusion | Decanoate (N-C10:0) [cytoplasm] → Decanoate (N-C10:0) [endoplasmic_reticulum] | several | - | - | -
Transport of Decanoate (n-C10:0) into the E.R. by diffusion (reversible) | Decanoate (N-C10:0) [endoplasmic_reticulum] → Decanoate (N-C10:0) [cytoplasm] | several | - | - | -
Fatty acid omega oxidation(MC10-->w-OHMC10)er | Decanoate (N-C10:0) + H+ + NADPH + Oxygen → H2O + NADP+ + W-Hydroxydecanoicacid | endoplasmic_reticulum | - | Cyp4f18 and Cyp4f13 | -
Transport of w-hydroxydecanoic acid by diffusion | W-Hydroxydecanoicacid [endoplasmic_reticulum] → W-Hydroxydecanoicacid [cytoplasm] | several | - | - | -
Fatty acid omega oxidation(w-OHMC10-->DC10)c | H2O + 2 NAD+ + W-Hydroxydecanoicacid → 3 H+ + 2 NADH + Sebacicacid | cytoplasm | - | Adh5 and Aldh3a2 | -
Transport of w-hydroxydecanoic acid by diffusion (reversible) | W-Hydroxydecanoicacid [cytoplasm] → W-Hydroxydecanoicacid [endoplasmic_reticulum] | several | - | - | -
Uptake of docosanoic acid by cells by diffusion | Docosanoic Acid [extracellular] → Docosanoic Acid [cytoplasm] | several | - | - | -
Uptake of docosanoic acid by cells by diffusion (reversible) | Docosanoic Acid [cytoplasm] → Docosanoic Acid [extracellular] | several | - | - | -
Transport of Docosanoic Acid by Diffusion | Docosanoic Acid [cytoplasm] → Docosanoic Acid [endoplasmic_reticulum] | several | - | - | -
Transport of Docosanoic Acid by Diffusion (reversible) | Docosanoic Acid [endoplasmic_reticulum] → Docosanoic Acid [cytoplasm] | several | - | - | -
Activation of docosanoic acid for transport | ATP + CoA + Docosanoic Acid → AMP + Docosanoyl Coenzyme A + Diphosphate | cytoplasm | - | Acsbg1 | -
Activation of docosanoic acid for transport | ATP + CoA + Docosanoic Acid → AMP + Docosanoyl Coenzyme A + Diphosphate | cytoplasm | - | Acsbg2 | -
Fatty Acid Omega Oxidation by Hydroxylases (C22->C22Dc), Endoplasmatic Reticulum | Docosanoic Acid + 2 H+ + 3 NADPH + 3 Oxygen → Docosanedioicacid + 4 H2O + 3 NADP+ | endoplasmic_reticulum | - | Cyp4f18 and Cyp4f13 | -
Transport of Docosanedioic Acid by Diffusion | Docosanedioicacid [endoplasmic_reticulum] → Docosanedioicacid [cytoplasm] | several | - | - | -
Transport of Docosanedioic Acid by Diffusion (reversible) | Docosanedioicacid [cytoplasm] → Docosanedioicacid [endoplasmic_reticulum] | several | - | - | -
Excretion of Docosanedioic Acid | Docosanedioicacid [cytoplasm] → Docosanedioicacid [extracellular] | several | - | - | -
Excretion of Docosanedioic Acid (reversible) | Docosanedioicacid [extracellular] → Docosanedioicacid [cytoplasm] | several | - | - | -
Fatty Acid Omega Oxidation (C22->W-Ohc22), Endoplasmatic Reticulum | Docosanoic Acid + H+ + NADPH + Oxygen → H2O + NADP+ + W-Hydroxydocosanoicacid | endoplasmic_reticulum | - | Cyp4f18 and Cyp4f13 | -
Transport of W-Hydroxydocosanoic Acid by Diffusion | W-Hydroxydocosanoicacid [endoplasmic_reticulum] → W-Hydroxydocosanoicacid [cytoplasm] | several | - | - | -
Fatty Acid Omega Oxidation (W-Ohc22->C22Dc) | H2O + 2 NAD+ + W-Hydroxydocosanoicacid → Docosanedioicacid + 3 H+ + 2 NADH | cytoplasm | - | Adh5 and Aldh3a2 | -
Transport of W-Hydroxydocosanoic Acid by Diffusion (reversible) | W-Hydroxydocosanoicacid [cytoplasm] → W-Hydroxydocosanoicacid [endoplasmic_reticulum] | several | - | - | -
Electron transfer flavoprotein | Electron Transfer Flavoprotein Oxidized + FADH2 → Electron Transfer Flavoprotein Reduced + FAD | mitochondrion | - | Etfb and Etfa | -
Electron transfer flavoprotein-ubiquinone oxidoreductase | Electron Transfer Flavoprotein Reduced + Ubiquinone-10 → Electron Transfer Flavoprotein Oxidized + Ubiquinol-10 | mitochondrion | - | Etfdh | -
Fatty-acid-CoA thioesterase (dodecanoate) | Lauroyl Coenzyme A + H2O → CoA + Dodecanoic Acid + H+ | cytoplasm | 3.1.2.2 | Acot7 | -
Fatty-acid-CoA thioesterase (dodecanoate) | Lauroyl Coenzyme A + H2O → CoA + Dodecanoic Acid + H+ | cytoplasm | 3.1.2.2 | Acot2 | -
Fatty-acid-CoA thioesterase (dodecanoate) | Lauroyl Coenzyme A + H2O → CoA + Dodecanoic Acid + H+ | cytoplasm | 3.1.2.2 | Baat | -
Fatty-acid-CoA thioesterase (dodecanoate) | Lauroyl Coenzyme A + H2O → CoA + Dodecanoic Acid + H+ | cytoplasm | 3.1.2.2 | Acot4 | -
Fatty-acid-CoA thioesterase (dodecanoate) | Lauroyl Coenzyme A + H2O → CoA + Dodecanoic Acid + H+ | cytoplasm | 3.1.2.2 | Acot3 | -
Fatty-acid-CoA thioesterase (dodecanoate) | Lauroyl Coenzyme A + H2O → CoA + Dodecanoic Acid + H+ | cytoplasm | 3.1.2.2 | Acot6 | -
Fatty-acid-CoA thioesterase (hexadecanoate) | H2O + Palmitoyl Coenzyme A (N-C16:0 Coenzyme A) → CoA + H+ + Hexadecanoate (N-C16:0) | cytoplasm | 3.1.2.2, 3.1.2.22 | - | -
Fatty acid  CoA ligase  hexadecanoate | ATP + CoA + Hexadecanoate (N-C16:0) → AMP + Palmitoyl Coenzyme A (N-C16:0 Coenzyme A) + Diphosphate | cytoplasm | 6.2.1.3 | Acsl3 | -
Fatty acid  CoA ligase  hexadecanoate | ATP + CoA + Hexadecanoate (N-C16:0) → AMP + Palmitoyl Coenzyme A (N-C16:0 Coenzyme A) + Diphosphate | cytoplasm | 6.2.1.3 | Acsl5 | -
Fatty acid  CoA ligase  hexadecanoate | ATP + CoA + Hexadecanoate (N-C16:0) → AMP + Palmitoyl Coenzyme A (N-C16:0 Coenzyme A) + Diphosphate | cytoplasm | 6.2.1.3 | Acsl1 | -
Fatty acid  CoA ligase  hexadecanoate | ATP + CoA + Hexadecanoate (N-C16:0) → AMP + Palmitoyl Coenzyme A (N-C16:0 Coenzyme A) + Diphosphate | cytoplasm | 6.2.1.3 | Acsl4 | -
Fatty acid  CoA ligase  hexadecanoate | ATP + CoA + Hexadecanoate (N-C16:0) → AMP + Palmitoyl Coenzyme A (N-C16:0 Coenzyme A) + Diphosphate | cytoplasm | 6.2.1.3 | Acsbg2 | -
Fatty-acid-CoA thioesterase (hexadecenoate) | H2O + Palmitoleyl Coenzyme A → CoA + H+ + Hexadecenoate (N-C16:1) | cytoplasm | - | Acot7 | -
Fatty acid  CoA ligase  hexadecenoate | ATP + CoA + Hexadecenoate (N-C16:1) → AMP + Palmitoleyl Coenzyme A + Diphosphate | cytoplasm | - | Acsl1 | -
Fatty-acid-CoA thioesterase (hexadecenoate) | H2O + Palmitoleyl Coenzyme A → CoA + H+ + Hexadecenoate (N-C16:1) | cytoplasm | - | Acot2 | -
Fatty acid  CoA ligase  hexadecenoate | ATP + CoA + Hexadecenoate (N-C16:1) → AMP + Palmitoleyl Coenzyme A + Diphosphate | cytoplasm | - | Acsbg2 | -
Fatty-acid-CoA thioesterase (hexadecenoate) | H2O + Palmitoleyl Coenzyme A → CoA + H+ + Hexadecenoate (N-C16:1) | cytoplasm | - | Baat | -
EC:6.2.1.3 | ATP + CoA + Hexadecenoate (N-C16:1) → AMP + Trans-Hexadec-2-Enoyl Coenzyme A + Diphosphate | cytoplasm | - | Acsl4 | -
EC:6.2.1.3 | ATP + CoA + Hexadecenoate (N-C16:1) → AMP + Trans-Hexadec-2-Enoyl Coenzyme A + Diphosphate | cytoplasm | - | Acsl3 | -
EC:6.2.1.3 | ATP + CoA + Hexadecenoate (N-C16:1) → AMP + Trans-Hexadec-2-Enoyl Coenzyme A + Diphosphate | cytoplasm | - | Acsbg2 | -
EC:6.2.1.3 | ATP + CoA + Hexadecenoate (N-C16:1) → AMP + Trans-Hexadec-2-Enoyl Coenzyme A + Diphosphate | cytoplasm | - | Slc27a2 | -
EC:6.2.1.3 | ATP + CoA + Hexadecenoate (N-C16:1) → AMP + Trans-Hexadec-2-Enoyl Coenzyme A + Diphosphate | cytoplasm | - | Acsl1 | -
EC:6.2.1.3 | ATP + CoA + Hexadecenoate (N-C16:1) → AMP + Trans-Hexadec-2-Enoyl Coenzyme A + Diphosphate | cytoplasm | - | Acsl6 | -
EC:6.2.1.3 | ATP + CoA + Hexadecenoate (N-C16:1) → AMP + Trans-Hexadec-2-Enoyl Coenzyme A + Diphosphate | cytoplasm | - | Acsl5 | -
Fatty-acid-CoA thioesterase (hexadecenoate) | H2O + Palmitoleyl Coenzyme A → CoA + H+ + Hexadecenoate (N-C16:1) | cytoplasm | - | Acot4 | -
Fatty-acid-CoA thioesterase (hexadecenoate) | H2O + Palmitoleyl Coenzyme A → CoA + H+ + Hexadecenoate (N-C16:1) | cytoplasm | - | Acot3 | -
Fatty-acid-CoA thioesterase (hexadecenoate) | H2O + Palmitoleyl Coenzyme A → CoA + H+ + Hexadecenoate (N-C16:1) | cytoplasm | - | Acot6 | -
Fatty-acid--CoA ligase | ATP + CoA + Dihomo-Gamma-Linolenate → AMP + Dihomo-Gamma-Linolenyl Coenzyme A + Diphosphate | cytoplasm | - | Acsl1 | -
Palmitoyl Coenzyme A Hydrolase | Dihomo-Gamma-Linolenyl Coenzyme A + H2O → CoA + Dihomo-Gamma-Linolenate + H+ | cytoplasm | - | Acot7 | -
Palmitoyl Coenzyme A Hydrolase | Dihomo-Gamma-Linolenyl Coenzyme A + H2O → CoA + Dihomo-Gamma-Linolenate + H+ | cytoplasm | - | Acot2 | -
Palmitoyl Coenzyme A Hydrolase | Dihomo-Gamma-Linolenyl Coenzyme A + H2O → CoA + Dihomo-Gamma-Linolenate + H+ | cytoplasm | - | Baat | -
Palmitoyl Coenzyme A Hydrolase | Dihomo-Gamma-Linolenyl Coenzyme A + H2O → CoA + Dihomo-Gamma-Linolenate + H+ | cytoplasm | - | Acot4 | -
Palmitoyl Coenzyme A Hydrolase | Dihomo-Gamma-Linolenyl Coenzyme A + H2O → CoA + Dihomo-Gamma-Linolenate + H+ | cytoplasm | - | Acot3 | -
Palmitoyl Coenzyme A Hydrolase | Dihomo-Gamma-Linolenyl Coenzyme A + H2O → CoA + Dihomo-Gamma-Linolenate + H+ | cytoplasm | - | Acot6 | -
RE3104 (reversible) | Dihomo-Gamma-Linolenyl Coenzyme A + NADP+ → Trans-2-Cis,Cis,Cis-8,11,14-Eicosatetraenoyl Coenzyme A + H+ + NADPH | cytoplasm | - | - | -
RE3104 | Trans-2-Cis,Cis,Cis-8,11,14-Eicosatetraenoyl Coenzyme A + H+ + NADPH → Dihomo-Gamma-Linolenyl Coenzyme A + NADP+ | cytoplasm | - | - | -
Fatty-acid--CoA ligase | ATP + CoA + (4Z,7Z,10Z,13Z,16Z)-Docosa-4,7,10,13,16-Pentaenoic Acid → AMP + (4Z,7Z,10Z,13Z,16Z)-Docosapentaenoyl Coenzyme A + Diphosphate | cytoplasm | - | Acsl1 | -
Palmitoyl Coenzyme A Hydrolase | (4Z,7Z,10Z,13Z,16Z)-Docosapentaenoyl Coenzyme A + H2O → CoA + (4Z,7Z,10Z,13Z,16Z)-Docosa-4,7,10,13,16-Pentaenoic Acid + H+ | cytoplasm | - | Acot7 | -
Palmitoyl Coenzyme A Hydrolase | (4Z,7Z,10Z,13Z,16Z)-Docosapentaenoyl Coenzyme A + H2O → CoA + (4Z,7Z,10Z,13Z,16Z)-Docosa-4,7,10,13,16-Pentaenoic Acid + H+ | cytoplasm | - | Acot2 | -
Palmitoyl Coenzyme A Hydrolase | (4Z,7Z,10Z,13Z,16Z)-Docosapentaenoyl Coenzyme A + H2O → CoA + (4Z,7Z,10Z,13Z,16Z)-Docosa-4,7,10,13,16-Pentaenoic Acid + H+ | cytoplasm | - | Baat | -
Palmitoyl Coenzyme A Hydrolase | (4Z,7Z,10Z,13Z,16Z)-Docosapentaenoyl Coenzyme A + H2O → CoA + (4Z,7Z,10Z,13Z,16Z)-Docosa-4,7,10,13,16-Pentaenoic Acid + H+ | cytoplasm | - | Acot4 | -
Palmitoyl Coenzyme A Hydrolase | (4Z,7Z,10Z,13Z,16Z)-Docosapentaenoyl Coenzyme A + H2O → CoA + (4Z,7Z,10Z,13Z,16Z)-Docosa-4,7,10,13,16-Pentaenoic Acid + H+ | cytoplasm | - | Acot3 | -
Palmitoyl Coenzyme A Hydrolase | (4Z,7Z,10Z,13Z,16Z)-Docosapentaenoyl Coenzyme A + H2O → CoA + (4Z,7Z,10Z,13Z,16Z)-Docosa-4,7,10,13,16-Pentaenoic Acid + H+ | cytoplasm | - | Acot6 | -
Fatty-acid--CoA ligase | ATP + CoA + 6Z,9Z,12Z,15Z,18Z,21Z-Tetracosahexaenoic Acid → AMP + Diphosphate + Tetracosa-6,9,12,15,18,21-All-Cis-Hexaenoyl Coenzyme A | cytoplasm | - | Acsl1 | -
Palmitoyl Coenzyme A Hydrolase | H2O + Tetracosa-6,9,12,15,18,21-All-Cis-Hexaenoyl Coenzyme A → CoA + H+ + 6Z,9Z,12Z,15Z,18Z,21Z-Tetracosahexaenoic Acid | cytoplasm | - | Acot7 | -
Palmitoyl Coenzyme A Hydrolase | H2O + Tetracosa-6,9,12,15,18,21-All-Cis-Hexaenoyl Coenzyme A → CoA + H+ + 6Z,9Z,12Z,15Z,18Z,21Z-Tetracosahexaenoic Acid | cytoplasm | - | Acot2 | -
Palmitoyl Coenzyme A Hydrolase | H2O + Tetracosa-6,9,12,15,18,21-All-Cis-Hexaenoyl Coenzyme A → CoA + H+ + 6Z,9Z,12Z,15Z,18Z,21Z-Tetracosahexaenoic Acid | cytoplasm | - | Baat | -
Palmitoyl Coenzyme A Hydrolase | H2O + Tetracosa-6,9,12,15,18,21-All-Cis-Hexaenoyl Coenzyme A → CoA + H+ + 6Z,9Z,12Z,15Z,18Z,21Z-Tetracosahexaenoic Acid | cytoplasm | - | Acot4 | -
Palmitoyl Coenzyme A Hydrolase | H2O + Tetracosa-6,9,12,15,18,21-All-Cis-Hexaenoyl Coenzyme A → CoA + H+ + 6Z,9Z,12Z,15Z,18Z,21Z-Tetracosahexaenoic Acid | cytoplasm | - | Acot3 | -
Palmitoyl Coenzyme A Hydrolase | H2O + Tetracosa-6,9,12,15,18,21-All-Cis-Hexaenoyl Coenzyme A → CoA + H+ + 6Z,9Z,12Z,15Z,18Z,21Z-Tetracosahexaenoic Acid | cytoplasm | - | Acot6 | -
Fatty Acid Beta Oxidation (C11Br->C9Br), Peroxisomal | CoA + 3 H2O + NAD+ + Oxygen + 2,6,10-Trimethyl Undecanoyl Coenzyme A → 4,8 Dimethylnonanoyl Coenzyme A + 2 Hydrogen Peroxide + H+ + NADH + Propanoyl Coenzyme A | peroxisome | - | Acox3 and Ehhadh and Hsd17b4 and Acaa1b | -
Fatty Acid Beta Oxidation (C13Br->C11Br), Peroxisomal | CoA + H2O + NAD+ + Oxygen + 4,8,12-Trimethyl Tridecanoyl Coenzyme A → Acetyl Coenzyme A + Hydrogen Peroxide + H+ + NADH + 2,6,10-Trimethyl Undecanoyl Coenzyme A | peroxisome | - | Acox3 and Ehhadh and Hsd17b4 and Acaa1b | -
Fatty acid activation(C15)x | ATP + CoA + Pristanic Acid → AMP + Diphosphate + Pristanoyl Coenzyme A | peroxisome | - | Slc27a2 | -
Fatty Acid Beta Oxidation (C15Br->C13Br), Peroxisomal | CoA + H2O + NAD+ + Oxygen + Pristanoyl Coenzyme A → Hydrogen Peroxide + H+ + NADH + Propanoyl Coenzyme A + 4,8,12-Trimethyl Tridecanoyl Coenzyme A | peroxisome | - | Acox3 and Ehhadh and Hsd17b4 and Acaa1b | -
Alpha-Methylacyl Coenzyme A Racemase (reversible) | Pristanoyl Coenzyme A → (2R)-Pristanoyl Coenzyme A | peroxisome | - | Amacr | -
Alpha-Methylacyl Coenzyme A Racemase | (2R)-Pristanoyl Coenzyme A → Pristanoyl Coenzyme A | peroxisome | - | Amacr | -
Peroxisomal lumped long chain fatty acid oxidation | 3 CoA + 3 H2O + 3 NAD+ + 2 Oxygen + Pristanoyl Coenzyme A → Acetyl Coenzyme A + 4,8 Dimethylnonanoyl Coenzyme A + 2 Hydrogen Peroxide + 3 H+ + 3 NADH + 2 Propanoyl Coenzyme A | peroxisome | - | Hsd17b4 and Acox3 and Acaa1b and Ehhadh | -
Peroxisomal acyl-CoA thioesterase | H2O + Pristanoyl Coenzyme A → CoA + H+ + Pristanic Acid | peroxisome | - | Acot2 | -
Long-Chain-Fatty-Acid- Coenzyme A Ligase | ATP + CoA + Pristanic Acid → (2S)-Pristanoyl Coenzyme A + AMP + Diphosphate | peroxisome | - | Slc27a2 | -
Alpha-Methylacyl Coenzyme A Racemase | (2S)-Pristanoyl Coenzyme A → (2R)-Pristanoyl Coenzyme A | peroxisome | - | Amacr | -
Alpha-Methylacyl Coenzyme A Racemase (reversible) | (2R)-Pristanoyl Coenzyme A → (2S)-Pristanoyl Coenzyme A | peroxisome | - | Amacr | -
Acyl Coenzyme A Oxidase | (2S)-Pristanoyl Coenzyme A + Oxygen → Trans-2,3-Dehydropristanoyl Coenzyme A + Hydrogen Peroxide | peroxisome | - | Acox3 | -
Enoyl Coenzyme A Hydratase | Trans-2,3-Dehydropristanoyl Coenzyme A + H2O → 3(R)-Hydroxy-Pristanoyl Coenzyme A | peroxisome | - | Ehhadh | -
Enoyl Coenzyme A Hydratase (reversible) | 3(R)-Hydroxy-Pristanoyl Coenzyme A → Trans-2,3-Dehydropristanoyl Coenzyme A + H2O | peroxisome | - | Ehhadh | -
3-Hydroxyacyl Coenzyme A Dehydrogenase | 3(R)-Hydroxy-Pristanoyl Coenzyme A + NAD+ → 3-Oxopristanoyl Coenzyme A + H+ + NADH | peroxisome | - | Hsd17b4 | -
4, 8, 12-Trimethyltridecanoyl Coenzyme A:Propanoyl Coenzyme A C2-4, 8, 12-Trimethyltridecanoyltransferase | 3-Oxopristanoyl Coenzyme A + CoA → Propanoyl Coenzyme A + 4,8,12-Trimethyl Tridecanoyl Coenzyme A | peroxisome | - | Acaa1b | -
4, 8, 12-Trimethyltridecanoyl Coenzyme A:Propanoyl Coenzyme A C2-4, 8, 12-Trimethyltridecanoyltransferase | 3-Oxopristanoyl Coenzyme A + CoA → Propanoyl Coenzyme A + 4,8,12-Trimethyl Tridecanoyl Coenzyme A | peroxisome | - | Myo5b | -
3-Hydroxyacyl Coenzyme A Dehydrogenase (reversible) | 3-Oxopristanoyl Coenzyme A + H+ + NADH → 3(R)-Hydroxy-Pristanoyl Coenzyme A + NAD+ | peroxisome | - | Hsd17b4 | -
3-Hydroxyacyl Coenzyme A Dehydrogenase | 3(R)-Hydroxy-Pristanoyl Coenzyme A + NAD+ → 3-Oxopristanoyl Coenzyme A + H+ + NADH | peroxisome | - | Ehhadh | -
3-Hydroxyacyl Coenzyme A Dehydrogenase (reversible) | 3-Oxopristanoyl Coenzyme A + H+ + NADH → 3(R)-Hydroxy-Pristanoyl Coenzyme A + NAD+ | peroxisome | - | Ehhadh | -
Acyl Coenzyme A Oxidase | (2S)-Pristanoyl Coenzyme A + Oxygen → Trans-2,3-Dehydropristanoyl Coenzyme A + Hydrogen Peroxide | peroxisome | - | Acox2 | -
Acyl Coenzyme A Oxidase | (2S)-Pristanoyl Coenzyme A + Oxygen → Trans-2,3-Dehydropristanoyl Coenzyme A + Hydrogen Peroxide | peroxisome | - | Acox1 | -
Long-Chain-Fatty-Acid- Coenzyme A Ligase | ATP + CoA + Pristanic Acid → (2S)-Pristanoyl Coenzyme A + AMP + Diphosphate | peroxisome | - | Acsl4 | -
Long-Chain-Fatty-Acid- Coenzyme A Ligase | ATP + CoA + Pristanic Acid → (2S)-Pristanoyl Coenzyme A + AMP + Diphosphate | peroxisome | - | Acsl3 | -
Long-Chain-Fatty-Acid- Coenzyme A Ligase | ATP + CoA + Pristanic Acid → (2S)-Pristanoyl Coenzyme A + AMP + Diphosphate | peroxisome | - | Acsl1 | -
Long-Chain-Fatty-Acid- Coenzyme A Ligase | ATP + CoA + Pristanic Acid → (2S)-Pristanoyl Coenzyme A + AMP + Diphosphate | peroxisome | - | Acsl5 | -
Long-Chain-Fatty-Acid- Coenzyme A Ligase | ATP + CoA + Pristanic Acid → (2S)-Pristanoyl Coenzyme A + AMP + Diphosphate | peroxisome | - | Acsl6 | -
Long-Chain-Aldehyde Dehydrogenase (reversible) | 2 H+ + NADH + Pristanic Acid → H2O + NAD+ + Pristanal | peroxisome | - | - | -
Long-Chain-Aldehyde Dehydrogenase | H2O + NAD+ + Pristanal → 2 H+ + NADH + Pristanic Acid | peroxisome | - | - | -
RE3079X | ATP + CoA + Pristanic Acid → (2R)-Pristanoyl Coenzyme A + AMP + Diphosphate | peroxisome | - | Slc27a2 | -
Fatty acid alpha oxidation(2-Hydroxyphytanoyl-CoA)(nadp)x | H2O + NADP+ + 2-Hydroxyphytanoyl Coenzyme A → Formyl Coenzyme A + 2 H+ + NADPH + Pristanic Acid | peroxisome | - | Hacl1 and Aldh3a2 | -
Fatty acid alpha oxidation(2-Hydroxyphytanoyl-CoA)(nad)x | H2O + NAD+ + 2-Hydroxyphytanoyl Coenzyme A → Formyl Coenzyme A + 2 H+ + NADH + Pristanic Acid | peroxisome | - | Hacl1 and Aldh3a2 | -
Phyt fatty acid activation | ATP + CoA + Phytanate → AMP + Phytanoyl Coenzyme A + Diphosphate | peroxisome | 6.2.1.24 | Slc27a2 | -
Phytanoyl-CoA dioxygenase, peroxisomal | 2-Oxoglutarate + Oxygen + Phytanoyl Coenzyme A → CO2 + 2-Hydroxyphytanoyl Coenzyme A + Succinate | peroxisome | 1.14.11.18 | Phyh | -
2-Hydroxyphytanoyl Coenzyme A Lyase | 2-Hydroxyphytanoyl Coenzyme A → Formyl Coenzyme A + Pristanal | peroxisome | - | Hacl1 | -
Peroxisomal acyl-CoA thioesterase | H2O + Phytanoyl Coenzyme A → CoA + H+ + Phytanate | peroxisome | - | Acot2 | -
Transport of Glutaryl Coenzyme A from Mitochondria into Cytosol | Glutaryl Coenzyme A [mitochondrion] → Glutaryl Coenzyme A [cytoplasm] | several | - | Dbi | -
Transport of Glutaryl Coenzyme A from Mitochondria into Cytosol (reversible) | Glutaryl Coenzyme A [cytoplasm] → Glutaryl Coenzyme A [mitochondrion] | several | - | Dbi | -
Alpha-Methylacyl Coenzyme A Racemase | 25(S)-Trihydroxycoprostanoyl Coenzyme A → (25R)-3Alpha,7Alpha,12Alpha-Trihydroxy-5Beta-Cholestan-26-Oyl Coenzyme A | mitochondrion | - | Amacr | -
Alpha-Methylacyl Coenzyme A Racemase (reversible) | (25R)-3Alpha,7Alpha,12Alpha-Trihydroxy-5Beta-Cholestan-26-Oyl Coenzyme A → 25(S)-Trihydroxycoprostanoyl Coenzyme A | mitochondrion | - | Amacr | -
Acyl Coenzyme A Oxidase | 25(S)-Trihydroxycoprostanoyl Coenzyme A + Oxygen → 3Alpha,7Alpha,12Alpha-Trihydroxy-5Beta-Cholest-24-Enoyl Coenzyme A + Hydrogen Peroxide | mitochondrion | - | Acox1 | -
Alpha-Methylacyl Coenzyme A Racemase | 25(S)-Trihydroxycoprostanoyl Coenzyme A → (25R)-3Alpha,7Alpha,12Alpha-Trihydroxy-5Beta-Cholestan-26-Oyl Coenzyme A | peroxisome | - | Amacr | -
Alpha-Methylacyl Coenzyme A Racemase (reversible) | (25R)-3Alpha,7Alpha,12Alpha-Trihydroxy-5Beta-Cholestan-26-Oyl Coenzyme A → 25(S)-Trihydroxycoprostanoyl Coenzyme A | peroxisome | - | Amacr | -
Acyl Coenzyme A Oxidase | 25(S)-Trihydroxycoprostanoyl Coenzyme A + Oxygen → 3Alpha,7Alpha,12Alpha-Trihydroxy-5Beta-Cholest-24-Enoyl Coenzyme A + Hydrogen Peroxide | peroxisome | - | Acox3 | -
Acyl Coenzyme A Oxidase | 25(S)-Trihydroxycoprostanoyl Coenzyme A + Oxygen → 3Alpha,7Alpha,12Alpha-Trihydroxy-5Beta-Cholest-24-Enoyl Coenzyme A + Hydrogen Peroxide | peroxisome | - | Acox2 | -
Acyl Coenzyme A Oxidase | 25(S)-Trihydroxycoprostanoyl Coenzyme A + Oxygen → 3Alpha,7Alpha,12Alpha-Trihydroxy-5Beta-Cholest-24-Enoyl Coenzyme A + Hydrogen Peroxide | peroxisome | - | Acox1 | -
Hydrolysis of Tetradecadienoyl Coenzyme A to Cis-5, 8-Tetradecadienoic Acid | H2O + Tetradecadienoyl Coenzyme A → CoA + H+ + Cia-5,8, Tetradecadienoic Acid | cytoplasm | - | - | -
(5-Glutamyl)-peptide:amino-acid 5-glutamyltransferase Arachidonic acid metabolism EC:2.3.2.2 | H2O + Leukotriene C4 → L-Glutamate + Leukotriene D4 | cytoplasm | 3.4.19.14 | Ggt5 | -
(5-Glutamyl)-peptide:amino-acid 5-glutamyltransferase Arachidonic acid metabolism EC:2.3.2.2 (reversible) | L-Glutamate + Leukotriene D4 → H2O + Leukotriene C4 | cytoplasm | 3.4.19.14 | Ggt5 | -
(5-Glutamyl)-peptide:amino-acid 5-glutamyltransferase Arachidonic acid metabolism EC:2.3.2.2 | H2O + Leukotriene C4 → L-Glutamate + Leukotriene D4 | cytoplasm | 3.4.19.14 | Ggt1 | -
(5-Glutamyl)-peptide:amino-acid 5-glutamyltransferase Arachidonic acid metabolism EC:2.3.2.2 (reversible) | L-Glutamate + Leukotriene D4 → H2O + Leukotriene C4 | cytoplasm | 3.4.19.14 | Ggt1 | -
(5-Glutamyl)-peptide:amino-acid 5-glutamyltransferase Arachidonic acid metabolism EC:2.3.2.2 | H2O + Leukotriene C4 → L-Glutamate + Leukotriene D4 | cytoplasm | 3.4.19.14 | Ggt7 | -
(5-Glutamyl)-peptide:amino-acid 5-glutamyltransferase Arachidonic acid metabolism EC:2.3.2.2 (reversible) | L-Glutamate + Leukotriene D4 → H2O + Leukotriene C4 | cytoplasm | 3.4.19.14 | Ggt7 | -
(5-Glutamyl)-peptide:amino-acid 5-glutamyltransferase Arachidonic acid metabolism EC:2.3.2.2 | H2O + Leukotriene C4 → L-Glutamate + Leukotriene D4 | cytoplasm | 3.4.19.14 | Ggt6 | -
(5-Glutamyl)-peptide:amino-acid 5-glutamyltransferase Arachidonic acid metabolism EC:2.3.2.2 (reversible) | L-Glutamate + Leukotriene D4 → H2O + Leukotriene C4 | cytoplasm | 3.4.19.14 | Ggt6 | -
(5-Glutamyl)-peptide:amino-acid 5-glutamyltransferase Arachidonic acid metabolism EC:2.3.2.2 | H2O + Leukotriene C4 → L-Glutamate + Leukotriene D4 | cytoplasm | 3.4.19.14 | Ggt5 | -
(5-Glutamyl)-peptide:amino-acid 5-glutamyltransferase Arachidonic acid metabolism EC:2.3.2.2 (reversible) | L-Glutamate + Leukotriene D4 → H2O + Leukotriene C4 | cytoplasm | 3.4.19.14 | Ggt5 | -
(5-Glutamyl)-peptide:amino-acid 5-glutamyltransferase Arachidonic acid metabolism EC:2.3.2.2 | H2O + Leukotriene C4 → L-Glutamate + Leukotriene D4 | cytoplasm | 3.4.19.14 | Ggt1 | -
(5-Glutamyl)-peptide:amino-acid 5-glutamyltransferase Arachidonic acid metabolism EC:2.3.2.2 (reversible) | L-Glutamate + Leukotriene D4 → H2O + Leukotriene C4 | cytoplasm | 3.4.19.14 | Ggt1 | -
(5-Glutamyl)-peptide:amino-acid 5-glutamyltransferase Arachidonic acid metabolism EC:2.3.2.2 | H2O + Leukotriene C4 → L-Glutamate + Leukotriene D4 | cytoplasm | 3.4.19.14 | Ggt7 | -
(5-Glutamyl)-peptide:amino-acid 5-glutamyltransferase Arachidonic acid metabolism EC:2.3.2.2 (reversible) | L-Glutamate + Leukotriene D4 → H2O + Leukotriene C4 | cytoplasm | 3.4.19.14 | Ggt7 | -
(5-Glutamyl)-peptide:amino-acid 5-glutamyltransferase Arachidonic acid metabolism EC:2.3.2.2 | H2O + Leukotriene C4 → L-Glutamate + Leukotriene D4 | cytoplasm | 3.4.19.14 | Ggt6 and Ggt1 | -
(5-Glutamyl)-peptide:amino-acid 5-glutamyltransferase Arachidonic acid metabolism EC:2.3.2.2 (reversible) | L-Glutamate + Leukotriene D4 → H2O + Leukotriene C4 | cytoplasm | 3.4.19.14 | Ggt6 and Ggt1 | -
Boundary reactions, extracellular, leaves the system: Decanoate (N-C10:0); Cis,Cis-11,14-Eicosadienoic Acid.
Boundary reactions, cytoplasm, closed by default: Decenoyl Coenzyme A; Octenoyl Coenzyme A; Trans-Dodec-2-Enoyl Coenzyme A; Decadienoyl Coenzyme A; Octadecenoyl Coenzyme A; Tetradecadienoyl Coenzyme A; Tetradecenoyl Coenzyme A.

Subsystem: Fatty acid oxidation